One subsystem of 1343071.3 (emmamglass/ProbioticsAndWomensHealth), a genome-scale metabolic model of Acinetobacter nosocomialis M2: 10 reactions and 18 genes.
The model file names no subsystems; reactions are grouped by the subsystem or pathway that their identifiers have in BiGG, VMH, KEGG or MetaCyc, so a group may be only a fragment of its pathway.
Gene identifiers with a prefix, such as abc:ACICU_00133, appear to be sequence matches in KEGG and can belong to other species.

reaction | equation | compartment | EC | gene rule | PMID
3-hydroxy-5-methylhex-4-enoyl-CoA hydro-lyase | (2E)-5-Methylhexa-2,4-dienoyl-CoA + H2O <=> 3-Hydroxy-5-methylhex-4-enoyl-CoA | cytosol | 4.2.1.-, 4.2.1.17 | abc:ACICU_00133 or ano:RR32_16545 or ano:RR32_13435 or abc:ACICU_01394 or pspg:AK823_06965 or ano:RR32_03115 or abn:AB57_1524 or lfa:LFA_0934 | -
3-hydroxy-5-methylhex-4-enoyl-CoA:NAD+ oxidoreductase | NAD + 3-Hydroxy-5-methylhex-4-enoyl-CoA <=> 5-Methyl-3-oxo-4-hexenoyl-CoA + NADH + H+ | cytosol | 1.1.1.35 | ano:RR32_16545 or ano:RR32_03115 | -
3-methylcrotonyl-CoA:acetyl-CoA C-acyltransferase | CoA + 5-Methyl-3-oxo-4-hexenoyl-CoA <=> Acetyl-CoA + Dimethylacryloyl-CoA | cytosol | 2.3.1.-, 2.3.1.16 | acw:A0J50_07950 or abb:ABBFA_01545 or alc:OTEC02_11700 or ano:RR32_16550 | -
7-methyl-3-oxo-6-octenoyl-CoA:acetyl-CoA C-acyltransferase | 7-Methyl-3-oxo-6-octenoyl-CoA + CoA <=> 5-Methylhex-4-enoyl-CoA + Acetyl-CoA | cytosol | 2.3.1.-, 2.3.1.16 | acw:A0J50_07950 or abb:ABBFA_01545 or alc:OTEC02_11700 or ano:RR32_16550 | -
3-(4-Methylpent-3-en-1-yl)-pent-2-enedioyl-CoA hydro-lyase | 3-Hydroxy-3-(4-methylpent-3-en-1-yl)glutaryl-CoA <=> Isohexenyl-glutaconyl-CoA + H2O | cytosol | 4.2.1.57 | abm:ABSDF2869 | -
geranoyl-CoA:carbon-dioxide ligase (ADP-forming) | Geranoyl-CoA + ATP + H2CO3 => ADP + Phosphate + H+ + Isohexenyl-glutaconyl-CoA | cytosol | 6.4.1.5 | ano:RR32_02590 or abk:LX00_16140 | -
3-Hydroxy-3-(4-Methylpent-3-En-1-Yl)Glutaryl-Coa Acetate-Lyase (7-Methyl-3-Oxooct-6-Enoyl-Coa-Forming) | 3-Hydroxy-3-(4-methylpent-3-en-1-yl)glutaryl-CoA <=> 7-Methyl-3-oxo-6-octenoyl-CoA + Acetate | cytosol | 4.1.3.26, 4.1.3.4 | acd:AOLE_11865 | -
rxn07876 | (R)-(+)-Citronellal + H2O + NAD <=> Citronellate + NADH + 2 H+ | cytosol | 1.2.1.- | acb:A1S_3009 | -
citronellyl-CoA ligase | Citronellate + ATP + CoA => Citronellyl-CoA + PPi + AMP + H+ | cytosol | 6.2.1.- | ano:RR32_16060 | -
rxn07885 | (S)-(-)-Citronellal + H2O + NAD <=> NADH + 2 H+ + Citronellate | cytosol | 1.2.1.- | acb:A1S_3009 | -

Genes: abc:ACICU_00133, ano:RR32_16545, ano:RR32_13435, abc:ACICU_01394, pspg:AK823_06965, ano:RR32_03115, abn:AB57_1524, lfa:LFA_0934, acw:A0J50_07950, abb:ABBFA_01545, alc:OTEC02_11700, ano:RR32_16550, ano:RR32_16060, abm:ABSDF2869, ano:RR32_02590, abk:LX00_16140, acd:AOLE_11865, acb:A1S_3009

Subsystem: Geraniol degradation